A KEGG organism pathway
Organism: Actinomyces sp. oral taxon 897 (Prokaryotes > Bacteria > Actinomycetota > Actinomyces)
The steps and any description are KEGG's general ones. This genome's genes are matched to them by orthology.

## Reaction sequence 1 (genes listed for only part of it)
(1) Acetyl-CoA + Oxaloacetate <=> Citrate. Citrate + CoA <=> Acetyl-CoA + H2O + Oxaloacetate (R00351, EC 2.3.3.1). Catalysed by citrate synthase: C3V41_07235.
(2) Citrate <=> cis-Aconitate. Citrate <=> cis-Aconitate + H2O (R01325, EC 4.2.1.3). Catalysed by aconitate hydratase: acnA (C3V41_03215).
(3) cis-Aconitate <=> Isocitrate. Isocitrate <=> cis-Aconitate + H2O (R01900, EC 4.2.1.3). Catalysed by aconitate hydratase: acnA.
(4) Isocitrate => Glyoxylate. Reaction R00479. No gene is listed for this step.
(5) Acetyl-CoA + Glyoxylate => (S)-Malate. Reaction R00472 or R00473 then R10612. No gene is listed for this step.
(6) (S)-Malate <=> Oxaloacetate. (S)-Malate + NAD+ <=> Oxaloacetate + NADH + H+ (R00342, EC 1.1.1.37). Catalysed by malate dehydrogenase: C3V41_01430.

## Further reactions
  Propanoyl-CoA => (S)-Methylmalonyl-CoA. ATP + Propanoyl-CoA + HCO3- <=> ADP + Orthophosphate + (S)-Methylmalonyl-CoA (R01859, EC 6.4.1.3). Catalysed by propionyl-CoA carboxylase beta subunit: C3V41_03490; acetyl-CoA/propionyl-CoA/long-chain acyl-CoA carboxylase, biotin carboxylase, biotin carboxyl carrier protein: C3V41_03495.
  2-Phosphoglycolate => Glycolate. 2-Phosphoglycolate + H2O <=> Glycolate + Orthophosphate (R01334, EC 3.1.3.18). Catalysed by phosphoglycolate phosphatase: C3V41_03915.
  Glycine => L-Serine. 5,10-Methylenetetrahydrofolate + Glycine + H2O <=> Tetrahydrofolate + L-Serine (R00945, EC 2.1.2.1). Catalysed by glycine hydroxymethyltransferase: C3V41_05470.
  Glycine => Ammonia. Glycine + Tetrahydrofolate + NAD+ <=> 5,10-Methylenetetrahydrofolate + Ammonia + CO2 + NADH + H+ (R01221, EC 1.4.1.27). Catalysed by glycine cleavage system T protein (aminomethyltransferase): C3V41_01680; glycine cleavage system H protein: gcvH (C3V41_01675).
  2-Oxoglutarate + Glyoxylate => 2-Hydroxy-3-oxoadipate. 2-Hydroxy-3-oxoadipate + CO2 <=> 2-Oxoglutarate + Glyoxylate (R00474, EC 2.2.1.5). Catalysed by multifunctional 2-oxoglutarate metabolism enzyme: kgd (C3V41_01000).
  L-Glutamate => L-Glutamine. ATP + L-Glutamate + Ammonia <=> ADP + Orthophosphate + L-Glutamine (R00253, EC 6.3.1.2). Catalysed by glutamine synthetase: glnA (C3V41_04055), glnA (C3V41_04085).
  D-Glycerate => 2-Phospho-D-glycerate. D-Glycerate + ATP <=> 2-Phospho-D-glycerate + ADP (R08572, EC 2.7.1.165). Catalysed by glycerate 2-kinase: C3V41_02500, C3V41_03470.
  N-Formylderivatives => Formate. 10-Formyltetrahydrofolate + H2O <=> Formate + Tetrahydrofolate (R00944, EC 3.5.1.10). Catalysed by formyltetrahydrofolate deformylase: purU (C3V41_05480).

The pathway described above: Glyoxylate and dicarboxylate metabolism - Actinomyces sp. oral taxon 897
KEGG pathway acto00630
Class: Metabolism > Carbohydrate metabolism
